Propanoate metabolism in Limosilactobacillus fermentum IFO 3956
Subsystem of KBase model GCF_000010145.1, a genome-scale metabolic model of Limosilactobacillus fermentum IFO 3956. It holds 3 reactions and 2 genes.
The model file names no subsystems; reactions are grouped by the subsystem or pathway that their identifiers have in BiGG, VMH, KEGG or MetaCyc, so a group may be only a fragment of its pathway.

reaction | equation | compartment | EC | gene rule | PMID
rxn00985_c0: ATP:propanoate phosphotransferase | ATP + Propionate ⇌ ADP + Propionyl phosphate | cytosol | 2.7.2.1, 2.7.2.15 | LAF_RS03160 | -
rxn00670_c0: propanoyl-CoA:phosphate propanoyltransferase | Phosphate + Propionyl-CoA ⇌ CoA + Propionyl phosphate | cytosol | 2.3.1.-, 2.3.1.222, 2.3.1.8 | LAF_RS02150 | -
rxn00679_c0: propanoyl-CoA:oxaloacetate C-propanoyltransferase (thioester-hydrolysing, 1-carboxyethyl-forming) | CoA + H+ + 2-Methylcitrate → H2O + Oxaloacetate + Propionyl-CoA | cytosol | 2.3.3.5, 4.1.3.31 | - | -